EMBL GEMs Dehalobacterium formicoaceticum DMC: Threonine and Lysine Metabolism
Organism: Dehalobacterium formicoaceticum DMC
11 reactions and 14 genes.
The model file names no subsystems; reactions are grouped by the subsystem or pathway that their identifiers have in BiGG, VMH, KEGG or MetaCyc, so a group may be only a fragment of its pathway.

reaction | equation | compartment | EC | gene rule | PMID
ASPK: Aspartate kinase | L-Aspartate + ATP <=> 4-Phospho-L-aspartate + ADP | cytosol | 2.7.2.4 | WP_089611224.1 or WP_089612632.1 | -
HSDy: Homoserine dehydrogenase (NADPH) | L-Homoserine + NADP+ <=> L-Aspartate 4-semialdehyde + H+ + NADPH | cytosol | 1.1.1.3 | WP_089612630.1 | -
DHDPS: Dihydrodipicolinate synthase | L-Aspartate 4-semialdehyde + Pyruvate => 2,3-Dihydrodipicolinate + H+ + 2 H2O | cytosol | - | WP_089611261.1 or WP_089612539.1 | -
DHDPRy: Dihydrodipicolinate reductase (NADPH) | 2,3-Dihydrodipicolinate + H+ + NADPH => NADP+ + 2,3,4,5-Tetrahydrodipicolinate | cytosol | 1.3.1.26 | WP_089611255.1 | -
THDPS: Tetrahydrodipicolinate succinylase | H2O + Succinyl-CoA + 2,3,4,5-Tetrahydrodipicolinate => CoA + N-Succinyl-2-L-amino-6-oxoheptanedioate | cytosol | 2.3.1.117 | WP_089608832.1 | -
HSK: Homoserine kinase | ATP + L-Homoserine => ADP + H+ + O-Phospho-L-homoserine | cytosol | 2.7.1.39 | WP_089611222.1 | -
THRS: Threonine synthase | H2O + O-Phospho-L-homoserine => Phosphate + L-Threonine | cytosol | 4.2.3.1 | WP_089609817.1 | -
SDPDS: Succinyl-diaminopimelate desuccinylase | H2O + N-Succinyl-LL-2,6-diaminoheptanedioate => LL-2,6-Diaminoheptanedioate + Succinate | cytosol | 3.5.1.18 | WP_089610160.1 or WP_089612344.1 | -
DAPE: Diaminopimelate epimerase | LL-2,6-Diaminoheptanedioate <=> Meso-2,6-Diaminoheptanedioate | cytosol | 5.1.1.7 | WP_089609367.1 | -
DAPDC: Diaminopimelate decarboxylase | Meso-2,6-Diaminoheptanedioate + H+ => CO2 + L-Lysine | cytosol | 4.1.1.20 | WP_089609252.1 | -
LYSDC: Lysine decarboxylase | H+ + L-Lysine => 1,5-Diaminopentane + CO2 | cytosol | 4.1.1.18 | WP_089612642.1 | -